548.605 (emmamglass/ProbioticsAndWomensHealth): alpha-Linolenic acid metabolism
Organism: Klebsiella aerogenes
3 reactions and 3 genes.
The model file names no subsystems; reactions are grouped by the subsystem or pathway that their identifiers have in BiGG, VMH, KEGG or MetaCyc, so a group may be only a fragment of its pathway.
The model names genes by KEGG entries, such as ear:CCG30256. These are probably homologs, not this organism's own genes.

- (+)-7-Isojasmonic acid CoA + Acetyl-CoA <-> 3-Oxo-OPC4-CoA + CoA in the cytosol. rxn07689 (EC 2.3.1.16), encoded by ear:CCG30256 or eae:EAE_24670 or eae:EAE_08045.
- OPC6-CoA + Acetyl-CoA <-> 3-Oxo-OPC8-CoA + CoA in the cytosol. rxn07681 (EC 2.3.1.16), encoded by ear:CCG30256 or eae:EAE_24670 or eae:EAE_08045.
- OPC4-CoA + Acetyl-CoA <-> 3-Oxo-OPC6-CoA + CoA in the cytosol. rxn07685 (EC 2.3.1.16), encoded by ear:CCG30256 or eae:EAE_24670 or eae:EAE_08045.